AGORA2 Escherichia coli BL21DE3: Glutamate metabolism
Organism: Escherichia coli BL21DE3
12 reactions and 20 genes.

1. D-Glutamate hydro-lyase (cyclizing)
   D-Glutamate ⇌ 5-Oxo-D-proline + Water  (cytosol)
   Genes: B21_RS12970

2. glutamate racemase, EC 5.1.1.3
   D-Glutamate ⇌ L-glutamate  (cytosol)
   Genes: 469008.4.4218.peg

3. 4-aminobutyrate transaminase, EC 2.6.1.19
   4-Aminobutanoate + 2-Oxoglutarate ⇌ L-glutamate + Succinic semialdehyde  (cytosol)
   Genes: B21_RS06845 or B21_RS13120

4. L-Alanine Transaminase, EC 2.6.1.2
   2-Oxoglutarate + L-alanine ⇌ L-glutamate + Pyruvate  (cytosol)
   Genes: 469008.4.1409.peg

5. ATP:L-glutamate 1-phosphotransferase
   ATP + L-glutamate + proton ⇌ ADP + L-Glutamyl 1-phosphate  (cytosol)
   Genes: WP_000111269.1 or B21_RS14410

6. Glutamine Synthetase, EC 6.3.1.2
   ATP + L-glutamate + Ammonium → ADP + L-glutamine + proton + hydrogenphosphate  (cytosol)
   Genes: 469008.4.4326_18.peg

7. glutaminase, EC 1.4.1.13, 1.4.7.1, 3.5.1.2, 3.5.1.38, 4.3.3.6, 6.3.4.2, 6.3.5.2, 6.3.5.4, 6.3.5.5
   L-glutamine + Water → L-glutamate + Ammonium  (cytosol)
   Genes: 469008.4.2176.peg or 469008.4.3276.peg

8. Glutamate Decarboxylase, EC 4.1.1.15
   L-glutamate + proton → 4-Aminobutanoate + Carbon dioxide  (cytosol)
   Genes: (B21_RS17575 or B21_RS07720) or (WP_000978645.1 or WP_001300904.1)

9. L-Glutamate:NADP+ oxidoreductase (transaminating), EC 1.4.1.13
   2 L-glutamate + Nicotinamide adenine dinucleotide phosphate ⇌ 2-Oxoglutarate + L-glutamine + proton + Nicotinamide adenine dinucleotide phosphate - reduced  (cytosol)
   Genes: B21_RS16020 and (B21_RS16025 or B21_RS13030)

10. glutamate synthase (NADH2), EC 1.4.1.13
   2-Oxoglutarate + L-glutamine + proton + Nicotinamide adenine dinucleotide - reduced → 2 L-glutamate + Nicotinamide adenine dinucleotide  (cytosol)
   Genes: 469008.4.542_2.peg or 469008.4.543_1.peg

11. 1-pyrroline-5-carboxylate dehydrogenase, EC 1.5.1.12
   1-Pyrroline-5-carboxylate + 2 Water + Nicotinamide adenine dinucleotide → L-glutamate + proton + Nicotinamide adenine dinucleotide - reduced  (cytosol)
   Genes: B21_RS05400

12. 1-pyrroline-5-carboxylate dehydrogenase, EC 1.5.1.12
   L-Glutamate 5-semialdehyde + Water + Nicotinamide adenine dinucleotide → L-glutamate + 2 proton + Nicotinamide adenine dinucleotide - reduced  (cytosol)
   Genes: B21_RS05400